methylerythritol phosphate pathway I in Dorea longicatena DSM 13814
Subsystem of Generated by homology with MetaCyc database (JunGeng/Microbiota-D3), a genome-scale metabolic model of Dorea longicatena DSM 13814. It holds 8 reactions and 9 genes.

- D-glyceraldehyde 3-phosphate + H+ + pyruvate → CO2 + 1-deoxy-D-xylulose 5-phosphate in the system. 1-deoxy-D-xylulose-5-phosphate synthase;1-deoxy-D-xylulose 5-phosphate synthase;1-deoxyxylulose-5-phosphate synthase (EC 2.2.1.7), encoded by dxs [WP_006426463.1] or NQ508_RS00495 [WP_006427471.1] or NQ508_RS12950 [WP_006428737.1].
- 2-C-methyl-D-erythritol 4-phosphate + NADP+ ⇌ 1-deoxy-D-xylulose 5-phosphate + NADPH + H+ in the system. 1-deoxy-D-xylulose 5-phosphate reductoisomerase;1-deoxy-D-ribulose 5-phosphate reductoisomerase (EC 1.1.1.267), encoded by NQ508_RS05745 [WP_006426848.1].
- 2-C-methyl-D-erythritol 4-phosphate + CTP + H+ → 4-(cytidine 5'-diphospho)-2-C-methyl-D-erythritol + diphosphate in the system. 2-C-methyl-D-erythritol 4-phosphate cytidylyltransferase;4-diphosphocytidyl-2C-methyl-D-erythritol synthase (EC 2.7.7.60), encoded by ispD [WP_006428033.1].
- 4-(cytidine 5'-diphospho)-2-C-methyl-D-erythritol + ATP → 2-phospho-4-(cytidine 5'-diphospho)-2-C-methyl-D-erythritol + ADP + H+ in the system. 4-(cytidine 5'-diphospho)-2-C-methyl-D-erythritol kinase;4-diphosphocytidyl-2-C-methyl-D-erythritol kinase (EC 2.7.1.148), encoded by ispE [WP_006426922.1].
- 2-phospho-4-(cytidine 5'-diphospho)-2-C-methyl-D-erythritol → 2-C-methyl-D-erythritol-2,4-cyclodiphosphate + CMP in the system. 2-C-methyl-D-erythritol 2,4-cyclodiphosphate synthase;2C-methyl-D-erythritol 2,4-cyclodiphosphate synthase (EC 4.6.1.12), encoded by ispF [WP_006427971.1].
- 2-C-methyl-D-erythritol-2,4-cyclodiphosphate + Reduced-flavodoxins → (E)-4-hydroxy-3-methylbut-2-en-1-yl diphosphate + Oxidized-flavodoxins + H+ + H2O in the system. 1-hydroxy-2-methyl-2-(E)-butenyl 4-diphosphate synthase (EC 1.17.7.3), encoded by ispG [WP_006428941.1].
- (E)-4-hydroxy-3-methylbut-2-en-1-yl diphosphate + 2 H+ + 2 Reduced-ferredoxins → isopentenyl diphosphate + 2 Oxidized-ferredoxins + H2O in the system. isopentenyl-diphosphate:NAD(P)+ oxidoreductase (EC 1.17.7.4), encoded by ispH [WP_006427338.1].
- (E)-4-hydroxy-3-methylbut-2-en-1-yl diphosphate + 2 H+ + 2 Reduced-ferredoxins → dimethylallyl diphosphate + 2 Oxidized-ferredoxins + H2O in the system. dimethylallyl-diphosphate:NAD(P)+ oxidoreductase (EC 1.17.7.4), encoded by ispH [WP_006427338.1].